Organism: Halanaerobium hydrogeniformans
Category: Metabolite Pathway / Metabolic
Propagated by homology from SMP0653534

Summary:
The metabolism of 1-Acyl-sn-glycero-3-phosphoethanolamine compounds represents a tightly coordinated sequence of biosynthetic and degradative processes that connect lipid metabolism with central carbon pathways such as glycolysis. The pathway typically begins with the formation of glycerol 3-phosphate, generated through the NADPH-dependent reduction of dihydroxyacetone phosphate (DHAP) by glycerol-3-phosphate dehydrogenase, linking the lipid pathway to glycolytic intermediates. This glycerol 3-phosphate then serves as a foundational scaffold for phospholipid biosynthesis. In the first acylation step, glycerol-3-phosphate acyltransferase transfers an acyl group from a corresponding acyl-CoA (such as lauroyl-, myristoyl-, or palmitoyl-CoA) to the sn-1 position, producing a lysophosphatidic acid (LysoPA) species. A second acyl chain, typically unsaturated, is added at the sn-2 position by 1-acylglycerol-3-phosphate O-acyltransferase, forming a fully acylated phosphatidic acid (PA). This PA is then activated by CDP-diglyceride synthetase using cytidine triphosphate (CTP) to yield CDP-diacylglycerol (CDP-DG), a key intermediate in the biosynthesis of phospholipids. Through the action of phosphatidylserine synthase, L-serine is incorporated to form phosphatidylserine (PS), which is subsequently decarboxylated by phosphatidylserine decarboxylase to produce phosphatidylethanolamine (PE). This PE can then undergo N-acylation of its ethanolamine headgroup, catalyzed by phospholipase A1, which transfers an additional acyl group (often saturated) from an acyl-CoA to form 1-Acyl-sn-glycero-3-phosphoethanolamine (N-acyl-PE). At this point, the N-acyl-PE molecule may function as a membrane-associated signaling or structural lipid. However, it can also be routed back into central metabolism. Glycerophosphoryl diester phosphodiesterase hydrolyzes the compound to yield 1-acyl-sn-glycerol 3-phosphate, ethanolamine, and a proton. The liberated ethanolamine is further catabolized by ethanolamine ammonia-lyase, which converts it into acetaldehyde and ammonia. Acetaldehyde is then oxidized by acetaldehyde dehydrogenase in the presence of NAD⁺ and Coenzyme A to form acetyl-CoA, a core metabolic intermediate that feeds directly into the TCA cycle or glycolysis via the acetyl-CoA.

Pathway: 2-Acyl-sn-glycero-3-phosphoglycerol (N-C14:1) metabolism (SMP0702809)